Metabolic pathways - Agrobacterium pusense CFBP5875 (part 7 of 8)
KEGG pathway rpus01100
Organism: Agrobacterium pusense CFBP5875 (Prokaryotes > Bacteria > Alphaproteobacteria > Agrobacterium)
Genes are placed on KEGG's reference pathway by orthology. The organism may not use every step.

Further reactions
UMP <=> Uridine. UMP + H2O <=> Uridine + Orthophosphate (R00963, EC 3.1.3.5). Catalysed by 5'/3'-nucleotidase: surE; 5'-nucleotidase / UDP-sugar diphosphatase: CFBP5875_17460.
UMP <=> Uracil. UMP + Diphosphate <=> Uracil + 5-Phospho-alpha-D-ribose 1-diphosphate (R00966, EC 2.4.2.9). Catalysed by uracil phosphoribosyltransferase: CFBP5875_13255.
Thiamin diphosphate <=> Thiamin triphosphate. Thiamin diphosphate + ADP <=> Thiamin triphosphate + AMP (R11319, EC 2.7.4.3). Catalysed by adenylate kinase: CFBP5875_08185.
Inositol 1-phosphate <=> myo-Inositol. Inositol 1-phosphate + H2O <=> myo-Inositol + Orthophosphate (R01185, EC 3.1.3.25). Catalysed by myo-inositol-1(or 4)-monophosphatase: CFBP5875_02000, CFBP5875_17350, CFBP5875_20820, CFBP5875_20870, CFBP5875_22745.
myo-Inositol <=> 2,4,6/3,5-Pentahydroxycyclohexanone. myo-Inositol + NAD+ <=> 2,4,6/3,5-Pentahydroxycyclohexanone + NADH + H+ (R01183, EC 1.1.1.18). Catalysed by myo-inositol 2-dehydrogenase / D-chiro-inositol 1-dehydrogenase: CFBP5875_14870, iolG (CFBP5875_19560).
2,4,6/3,5-Pentahydroxycyclohexanone <=> 3D-3,5/4-Trihydroxycyclohexane-1,2-dione. 2,4,6/3,5-Pentahydroxycyclohexanone <=> 3D-3,5/4-Trihydroxycyclohexane-1,2-dione + H2O (R02782, EC 4.2.1.44). Catalysed by inosose dehydratase: iolE (CFBP5875_15080), CFBP5875_19300.
3D-3,5/4-Trihydroxycyclohexane-1,2-dione <=> 5-Deoxy-D-glucuronate. 3D-3,5/4-Trihydroxycyclohexane-1,2-dione + H2O <=> 5-Deoxy-D-glucuronate (R08603, EC 3.7.1.22). Catalysed by 3D-(3,5/4)-trihydroxycyclohexane-1,2-dione acylhydrolase (decyclizing): iolD (CFBP5875_15075).
5-Deoxy-D-glucuronate <=> 2-Deoxy-5-keto-D-gluconic acid (R08503, EC 5.3.1.30). Catalysed by 5-deoxy-glucuronate isomerase: iolB (CFBP5875_15085).
Menaquinone <=> Menaquinol. Menaquinone + H+ + NADH <=> Menaquinol + NAD+ (R02964, EC 1.6.5.2). Catalysed by NAD(P)H dehydrogenase (quinone): wrbA (CFBP5875_07230).
4-Hydroxybenzoate <=> 3,4-Dihydroxybenzoate. 4-Hydroxybenzoate + Oxygen + NADPH + H+ <=> 3,4-Dihydroxybenzoate + NADP+ + H2O (R01298, EC 1.14.13.2). Catalysed by p-hydroxybenzoate 3-monooxygenase: pobA (CFBP5875_14925).
2-Polyprenyl-6-methoxyphenol <=> 2-Polyprenyl-6-methoxy-1,4-benzoquinone. 2-Polyprenyl-6-methoxyphenol + Oxygen <=> 2-Polyprenyl-6-methoxy-1,4-benzoquinone + H2O (R08773, EC 1.14.13.-). Catalysed by 2-octaprenyl-6-methoxyphenol hydroxylase: CFBP5875_07575, CFBP5875_12190.
2-Polyprenyl-6-methoxy-1,4-benzoquinone <=> 2-Polyprenyl-3-methyl-6-methoxy-1,4-benzoquinone. 2-Polyprenyl-6-methoxy-1,4-benzoquinone + S-Adenosyl-L-methionine <=> 2-Polyprenyl-3-methyl-6-methoxy-1,4-benzoquinone + S-Adenosyl-L-homocysteine (R08774). Catalysed by demethylmenaquinone methyltransferase / 2-methoxy-6-polyprenyl-1,4-benzoquinol methylase: ubiE.
Links Ubiquinol and Ubiquinone. 2 Ubiquinol + Oxygen + 4 H+ <=> 2 Ubiquinone + 2 H2O + 4 H+ (R11325, EC 7.1.1.7). Catalysed by cytochrome bd ubiquinol oxidase subunit I: CFBP5875_19960; cytochrome bd ubiquinol oxidase subunit II: cydB (CFBP5875_19965).
Links Ubiquinol and Ubiquinone. 2 Ubiquinol + Oxygen + 8 H+ <=> 2 Ubiquinone + 2 H2O + 8 H+ (R11335, EC 7.1.1.3). Catalysed by cytochrome o ubiquinol oxidase subunit II: cyoA (CFBP5875_13290); cytochrome o ubiquinol oxidase subunit I: cyoB (CFBP5875_13285).
Carboxynorspermidine <=> Norspermidine. Carboxynorspermidine <=> Norspermidine + CO2 (R09082, EC 4.1.1.96). Catalysed by carboxynorspermidine decarboxylase: nspC (CFBP5875_20340).
meso-2,6-Diaminoheptanedioate <=> UDP-N-acetylmuramoyl-L-alanyl-gamma-D-glutamyl-meso-2,6-diaminopimelate. ATP + UDP-N-acetylmuramoyl-L-alanyl-D-glutamate + meso-2,6-Diaminoheptanedioate <=> ADP + Orthophosphate + UDP-N-acetylmuramoyl-L-alanyl-gamma-D-glutamyl-meso-2,6-diaminopimelate (R02788, EC 6.3.2.13). Catalysed by UDP-N-acetylmuramoyl-L-alanyl-D-glutamate--2,6-diaminopimelate ligase: CFBP5875_08935.
UDP-N-acetylmuramoyl-L-alanyl-gamma-D-glutamyl-meso-2,6-diaminopimelate <=> UDP-N-acetylmuramoyl-L-alanyl-D-glutamyl-6-carboxy-L-lysyl-D-alanyl-D-alanine. ATP + UDP-N-acetylmuramoyl-L-alanyl-gamma-D-glutamyl-meso-2,6-diaminopimelate + D-Alanyl-D-alanine <=> ADP + Orthophosphate + UDP-N-acetylmuramoyl-L-alanyl-D-glutamyl-6-carboxy-L-lysyl-D-alanyl-D-alanine (R04617, EC 6.3.2.10). Catalysed by UDP-N-acetylmuramoyl-tripeptide--D-alanyl-D-alanine ligase: CFBP5875_08930.
UDP-N-acetylmuramoyl-L-alanyl-D-glutamyl-6-carboxy-L-lysyl-D-alanyl-D-alanine <=> Undecaprenyl-diphospho-N-acetylmuramoyl-L-alanyl-D-glutamyl-meso-2,6-diaminopimeloyl-D-alanyl-D-alanine. UDP-N-acetylmuramoyl-L-alanyl-D-glutamyl-6-carboxy-L-lysyl-D-alanyl-D-alanine + di-trans,poly-cis-Undecaprenyl phosphate <=> UMP + Undecaprenyl-diphospho-N-acetylmuramoyl-L-alanyl-D-glutamyl-meso-2,6-diaminopimeloyl-D-alanyl-D-alanine (R05630, EC 2.7.8.13). Catalysed by phospho-N-acetylmuramoyl-pentapeptide-transferase: CFBP5875_08925.
Undecaprenyl-diphospho-N-acetylmuramoyl-L-alanyl-D-glutamyl-meso-2,6-diaminopimeloyl-D-alanyl-D-alanine <=> Undecaprenyl-diphospho-N-acetylmuramoyl-(N-acetylglucosamine)-L-alanyl-D-glutamyl-meso-2,6-diaminopimeloyl-D-alanyl-D-alanine. Undecaprenyl-diphospho-N-acetylmuramoyl-L-alanyl-D-glutamyl-meso-2,6-diaminopimeloyl-D-alanyl-D-alanine + UDP-N-acetyl-alpha-D-glucosamine <=> Undecaprenyl-diphospho-N-acetylmuramoyl-(N-acetylglucosamine)-L-alanyl-D-glutamyl-meso-2,6-diaminopimeloyl-D-alanyl-D-alanine + UDP (R05032, EC 2.4.1.227). Catalysed by UDP-N-acetylglucosamine--N-acetylmuramyl-(pentapeptide) pyrophosphoryl-undecaprenol N-acetylglucosamine transferase: murG (CFBP5875_08910).
UDP-glucose <=> D-Glucose 1-phosphate. UDP-glucose + H2O <=> UMP + D-Glucose 1-phosphate (R00287, EC 3.6.1.9). Catalysed by nucleoside triphosphate diphosphatase: mazG.
Sucrose <=> D-Glucose + D-Fructose. Sucrose + H2O <=> D-Fructose + D-Glucose (R00801, EC 3.2.1.20, 3.2.1.26). Catalysed by alpha-glucosidase: CFBP5875_01185, CFBP5875_09885; beta-fructofuranosidase: CFBP5875_03315.
UDP-glucose <=> Cellulose. UDP-glucose + Cellulose <=> UDP + Cellulose (R02889, EC 2.4.1.12). Catalysed by cellulose synthase (UDP-forming): bcsA (CFBP5875_21500).
Cellobiose <=> D-Glucose. Cellobiose + H2O <=> 2 D-Glucose (R00306, EC 3.2.1.21). Catalysed by beta-glucosidase: CFBP5875_15230.
Cellodextrin <=> Cellobiose. Cellodextrin + (n-2) H2O <=> (n-2) D-Glucose + Cellobiose (R02887, EC 3.2.1.21). Catalysed by beta-glucosidase: CFBP5875_15230.
beta-D-Glucoside <=> D-Glucose. beta-D-Glucoside + H2O <=> D-Glucose + ROH (R03527, EC 3.2.1.21). Catalysed by beta-glucosidase: CFBP5875_15230.
D-Glucuronolactone <=> D-Glucarate. D-Glucuronolactone + NAD+ + 2 H2O <=> D-Glucarate + NADH + H+ (R02957, EC 1.2.1.3). Catalysed by aldehyde dehydrogenase (NAD+): CFBP5875_20890.
D-Glucarate <=> 5-Dehydro-4-deoxy-D-glucarate. D-Glucarate <=> 5-Dehydro-4-deoxy-D-glucarate + H2O (R02752, EC 4.2.1.40). Catalysed by glucarate dehydratase: CFBP5875_18440.
5-Dehydro-4-deoxy-D-glucarate <=> 2,5-Dioxopentanoate. 5-Dehydro-4-deoxy-D-glucarate <=> 2,5-Dioxopentanoate + H2O + CO2 (R02279, EC 4.2.1.41). Catalysed by 5-dehydro-4-deoxyglucarate dehydratase: kdgD (CFBP5875_14595).
2,5-Dioxopentanoate <=> 2-Oxoglutarate. 2,5-Dioxopentanoate + NAD+ + H2O <=> 2-Oxoglutarate + NADH + H+ (R11768, EC 1.2.1.-). Catalysed by alpha-ketoglutaric semialdehyde dehydrogenase: CFBP5875_23550.
D-Glucarate <=> 2-Dehydro-3-deoxy-D-glucarate. D-Glucarate <=> 2-Dehydro-3-deoxy-D-glucarate + H2O (R08056, EC 4.2.1.40). Catalysed by glucarate dehydratase: CFBP5875_18440.
3-Dehydro-L-gulonate <=> 3-Dehydro-L-gulonate 6-phosphate. 3-Dehydro-L-gulonate + ATP <=> 3-Dehydro-L-gulonate 6-phosphate + ADP (R07127, EC 2.7.1.53). Catalysed by L-xylulokinase: CFBP5875_18950.
L-Xylulose <=> L-Xylulose 5-phosphate. ATP + L-Xylulose <=> ADP + L-Xylulose 5-phosphate (R01901, EC 2.7.1.53). Catalysed by L-xylulokinase: CFBP5875_18950.
O-Succinyl-L-homoserine <=> L-Homocysteine. O-Succinyl-L-homoserine + Hydrogen sulfide <=> L-Homocysteine + Succinate (R01288, EC 2.5.1.-). Catalysed by O-succinylhomoserine sulfhydrylase: CFBP5875_00570.
Indole-3-acetaldehyde <=> Indole-3-acetate. Indole-3-acetaldehyde + NAD+ + H2O <=> Indole-3-acetate + NADH + H+ (R02678, EC 1.2.1.3). Catalysed by aldehyde dehydrogenase (NAD+): CFBP5875_20890.
(Indol-3-yl)acetamide <=> Indole-3-acetate. (Indol-3-yl)acetamide + H2O <=> Indole-3-acetate + Ammonia (R03096, EC 3.5.1.4). Catalysed by amidase: CFBP5875_19290.
3-Oxoadipyl-CoA <=> 3-Oxoadipate. Succinyl-CoA + 3-Oxoadipate <=> Succinate + 3-Oxoadipyl-CoA (R02990, EC 2.8.3.6). Catalysed by 3-oxoadipate CoA-transferase, alpha subunit: CFBP5875_14910; 3-oxoadipate CoA-transferase, beta subunit: CFBP5875_14905.
3-Hydroxyanthranilate <=> Cinnavalininate. 2 3-Hydroxyanthranilate + 4 Oxygen <=> Cinnavalininate + 2 Superoxide + 2 Hydrogen peroxide + 2 H+ (R02670, EC 1.11.1.21, 1.11.1.6). Catalysed by catalase: CFBP5875_22800; catalase-peroxidase: katG.
Nicotinate D-ribonucleotide <=> Nicotinate. Nicotinate D-ribonucleotide + Diphosphate + ADP + Orthophosphate <=> Nicotinate + 5-Phospho-alpha-D-ribose 1-diphosphate + ATP + H2O + H+ (R01724, EC 6.3.4.21). Catalysed by nicotinate phosphoribosyltransferase: pncB (CFBP5875_13615).
Nicotinate <=> Nicotinamide. Nicotinamide + H2O <=> Nicotinate + Ammonia (R01268, EC 3.5.1.19). Catalysed by nicotinamidase/pyrazinamidase: pncA (CFBP5875_08775).
Nicotinate D-ribonucleotide <=> Deamino-NAD+. Deamino-NAD+ + H2O <=> AMP + Nicotinate D-ribonucleotide (R03004, EC 3.6.1.22, 3.6.1.9). Catalysed by NAD+ diphosphatase: nudC (CFBP5875_13075); nucleoside triphosphate diphosphatase: mazG.
Nicotinate D-ribonucleotide <=> Nicotinate D-ribonucleoside. Nicotinate D-ribonucleotide + H2O <=> Nicotinate D-ribonucleoside + Orthophosphate (R03346, EC 3.1.3.5). Catalysed by 5'/3'-nucleotidase: surE; 5'-nucleotidase / UDP-sugar diphosphatase: CFBP5875_17460.
Nicotinate D-ribonucleoside <=> Nicotinate. Nicotinate D-ribonucleoside + Orthophosphate <=> Nicotinate + alpha-D-Ribose 1-phosphate + H+ (R02295, EC 2.4.2.1). Catalysed by purine-nucleoside phosphorylase: CFBP5875_13235.
NAD+ <=> NADP+. ATP + NAD+ <=> ADP + NADP+ (R00104, EC 2.7.1.23). Catalysed by NAD+ kinase: CFBP5875_05620.
NAD+ <=> NADP+. NADPH + NAD+ <=> NADP+ + NADH (R00112, EC 1.6.1.1). Catalysed by NAD(P) transhydrogenase: CFBP5875_06895.
NAD+ <=> NADP+. NADPH + NAD+ + H+ <=> NADP+ + NADH + H+ (R13176, EC 7.1.1.1). Catalysed by proton-translocating NAD(P)+ transhydrogenase subunit alpha: CFBP5875_10860; proton-translocating NAD(P)+ transhydrogenase subunit beta: CFBP5875_10865.
dGDP <=> dGTP. dGTP + Pyruvate <=> dGDP + Phosphoenolpyruvate (R01858, EC 2.7.1.40). Catalysed by pyruvate kinase: pyk.
dGDP <=> dGMP. ATP + dGMP <=> ADP + dGDP (R02090, EC 2.7.4.8). Catalysed by guanylate kinase: CFBP5875_04230.
dCDP <=> dCMP. ATP + dCMP <=> ADP + dCDP (R01665, EC 2.7.4.25). Catalysed by CMP/dCMP kinase: CFBP5875_20030.
Links Enzyme N6-(lipoyl)lysine + 4-Methyl-2-oxopentanoate and [Dihydrolipoyllysine-residue (2-methylpropanoyl)transferase] S-(3-methylbutanoyl)dihydrolipoyllysine. 4-Methyl-2-oxopentanoate + Enzyme N6-(lipoyl)lysine <=> [Dihydrolipoyllysine-residue (2-methylpropanoyl)transferase] S-(3-methylbutanoyl)dihydrolipoyllysine + CO2 (R01702, EC 1.2.4.4). Catalysed by 2-oxoisovalerate dehydrogenase E1 component subunit alpha: CFBP5875_16325; 2-oxoisovalerate dehydrogenase E1 component subunit beta: CFBP5875_16320.
L-Alanine <=> L-Aspartate. L-Aspartate <=> L-Alanine + CO2 (R00397, EC 4.1.1.12). Catalysed by aspartate 4-decarboxylase: CFBP5875_17910.
L-Alanine <=> D-Alanine (R00401, EC 5.1.1.1). Catalysed by alanine racemase: alr (CFBP5875_04130), alr (CFBP5875_21575).
2,3-Dihydroxytoluene <=> 2-Hydroxy-6-keto-2,4-heptadienoate. 2,3-Dihydroxytoluene + Oxygen <=> 2-Hydroxy-6-keto-2,4-heptadienoate (R04089, EC 1.13.11.2). Catalysed by catechol 2,3-dioxygenase: CFBP5875_02535, CFBP5875_03090.
Formate <=> CO2. Formate + NAD+ <=> H+ + CO2 + NADH (R00519, EC 1.17.1.9). Catalysed by formate dehydrogenase major subunit: CFBP5875_22655; formate dehydrogenase iron-sulfur subunit: CFBP5875_22650; formate dehydrogenase subunit delta: CFBP5875_22660; formate dehydrogenase subunit gamma: CFBP5875_22645.
Formate <=> Oxalate. Oxalate <=> Formate + CO2 (R00522, EC 4.1.1.2). Catalysed by oxalate decarboxylase: CFBP5875_23040.
4-Guanidinobutanamide <=> 4-Guanidinobutanoate. 4-Guanidinobutanamide + H2O <=> 4-Guanidinobutanoate + Ammonia (R03180, EC 3.5.1.4). Catalysed by amidase: CFBP5875_19290.
D-Arginine <=> 5-Guanidino-2-oxopentanoate. D-Arginine + 2-Oxo acid <=> 5-Guanidino-2-oxopentanoate + D-Amino acid (R02924, EC 2.6.1.21). Catalysed by D-alanine transaminase: CFBP5875_10945.
Indole <=> L-Tryptophan. L-Serine + Indole <=> L-Tryptophan + H2O (R00674, EC 4.2.1.20). Catalysed by tryptophan synthase alpha chain: CFBP5875_12685; tryptophan synthase beta chain: trpB.
3-Dehydroshikimate <=> Shikimate. Shikimate + PQQ <=> 3-Dehydroshikimate + PQQH2 (R02415, EC 1.1.5.8). Catalysed by quinate dehydrogenase (quinone): CFBP5875_21225.
3-Dehydroshikimate <=> Shikimate. Shikimate + NAD+ <=> 3-Dehydroshikimate + NADH + H+ (R06847, EC 1.1.1.24). Catalysed by quinate/shikimate dehydrogenase (NAD+): CFBP5875_14980.
Pyridoxal phosphate <=> Pyridoxamine phosphate. Pyridoxamine phosphate + H2O + Oxygen <=> Pyridoxal phosphate + Ammonia + Hydrogen peroxide (R00277, EC 1.4.3.5). Catalysed by pyridoxamine 5'-phosphate oxidase: pdxH.
Pyridoxamine phosphate <=> Pyridoxamine. ATP + Pyridoxamine <=> ADP + Pyridoxamine phosphate (R02493, EC 2.7.1.35). Catalysed by pyridoxine kinase: pdxY.
D-Gluconic acid <=> D-Glucono-1,5-lactone. D-Glucono-1,5-lactone + H2O <=> D-Gluconic acid (R01519, EC 3.1.1.17). Catalysed by gluconolactonase: CFBP5875_19650.
D-Glucono-1,5-lactone <=> D-Glucose. D-Glucose + Ubiquinone <=> D-Glucono-1,5-lactone + Ubiquinol (R06620, EC 1.1.5.2). Catalysed by quinoprotein glucose dehydrogenase: CFBP5875_20180.
D-Gluconic acid <=> 6-Phospho-D-gluconate. ATP + D-Gluconic acid <=> ADP + 6-Phospho-D-gluconate (R01737, EC 2.7.1.12). Catalysed by gluconokinase: CFBP5875_13540.
2-Dehydro-3-deoxy-D-gluconate <=> (4S)-4,6-Dihydroxy-2,5-dioxohexanoate. 2-Dehydro-3-deoxy-D-gluconate + NAD+ <=> (4S)-4,6-Dihydroxy-2,5-dioxohexanoate + NADH + H+ (R01542, EC 1.1.1.127). Catalysed by 2-dehydro-3-deoxy-D-gluconate 5-dehydrogenase: kduD (CFBP5875_14600).
O-Phospho-L-serine <=> L-Cysteine. O-Phospho-L-serine + Hydrogen sulfide <=> L-Cysteine + Orthophosphate (R07274, EC 2.5.1.47). Catalysed by cysteine synthase: CFBP5875_05000, cysK, CFBP5875_15680.
Thymine <=> Thymidine. Thymidine + Orthophosphate <=> Thymine + 2-Deoxy-D-ribose 1-phosphate (R01570, EC 2.4.2.4). Catalysed by thymidine phosphorylase: deoA (CFBP5875_13245).
Thymidine <=> dTMP. ATP + Thymidine <=> ADP + dTMP (R01567, EC 2.7.1.21). Catalysed by thymidine kinase: CFBP5875_09820.
dTTP <=> dTMP. dTTP + H2O <=> dTMP + Diphosphate (R11323, EC 3.6.1.9, 3.6.1.-). Catalysed by nucleoside triphosphate diphosphatase: mazG; nucleoside triphosphate pyrophosphatase: CFBP5875_00870, CFBP5875_12600.
Thymidine <=> dTMP. dTMP + H2O <=> Thymidine + Orthophosphate (R01569, EC 3.1.3.5, 3.1.3.89). Catalysed by 5'/3'-nucleotidase: surE; 5'-nucleotidase: CFBP5875_03990; 5'-nucleotidase / UDP-sugar diphosphatase: CFBP5875_17460.
7,8-Diaminononanoate <=> 8-Amino-7-(carboxyamino)nonanoate. 7,8-Diaminononanoate + CO2 <=> 8-Amino-7-(carboxyamino)nonanoate (R12933, EC 6.3.3.3). Catalysed by dethiobiotin synthetase: bioD.
3-Hydroxypimeloyl-CoA <=> 3-Oxopimeloyl-CoA. 3-Hydroxypimeloyl-CoA + NAD+ <=> 3-Oxopimeloyl-CoA + NADH + H+ (R05305, EC 1.1.1.35). Catalysed by 3-hydroxyacyl-CoA dehydrogenase / enoyl-CoA hydratase / 3-hydroxybutyryl-CoA epimerase: CFBP5875_00720.
Biotin <=> Biotinyl-5'-AMP. ATP + Biotin <=> Diphosphate + Biotinyl-5'-AMP (R01074, EC 6.3.4.15). Catalysed by BirA family transcriptional regulator, biotin operon repressor / biotin---[acetyl-CoA-carboxylase] ligase: CFBP5875_05320.
Biotinyl-5'-AMP <=> Holo-[carboxylase]. Biotinyl-5'-AMP + Apo-[carboxylase] <=> AMP + Holo-[carboxylase] (R05145, EC 6.3.4.15). Catalysed by BirA family transcriptional regulator, biotin operon repressor / biotin---[acetyl-CoA-carboxylase] ligase: CFBP5875_05320.
(S)-Allantoin <=> (R)(-)-Allantoin (R03925, EC 5.1.99.3). Catalysed by allantoin racemase: CFBP5875_14280, CFBP5875_22635.
(S)-Ureidoglycine <=> (S)-Ureidoglycolate. (S)-Ureidoglycine + H2O <=> (S)-Ureidoglycolate + Ammonia (R05554, EC 3.5.3.26). Catalysed by (S)-ureidoglycine aminohydrolase: CFBP5875_14840.
(S)-Ureidoglycolate <=> Urea. (S)-Ureidoglycolate <=> Glyoxylate + Urea (R00776, EC 4.3.2.3). Catalysed by ureidoglycolate lyase: CFBP5875_10020.
Urea <=> HCO3-. Urea + 2 H2O <=> HCO3- + 2 Ammonia (R13420, EC 3.5.1.5). Catalysed by urease subunit alpha: ureC (CFBP5875_10350); urease subunit beta: CFBP5875_10370; urease subunit gamma: CFBP5875_10380.
HCO3- <=> CO2. HCO3- + H+ <=> CO2 + H2O (R10092, EC 4.2.1.1). Catalysed by carbonic anhydrase: CFBP5875_10835; carbonic anhydrase: CFBP5875_06055.
Starch <=> Dextrin. Starch <=> Dextrin + Maltose (R02112, EC 3.2.1.1). Catalysed by alpha-amylase: amyA (CFBP5875_18745).
Maltodextrin <=> Maltose. Maltodextrin + H2O <=> Maltose (R11262, EC 3.2.1.1). Catalysed by alpha-amylase: amyA.
Maltose <=> D-Glucose. Maltose + H2O <=> 2 D-Glucose (R00028, EC 3.2.1.20). Catalysed by alpha-glucosidase: CFBP5875_01185, CFBP5875_09885.
4a-Hydroxytetrahydrobiopterin <=> Dihydrobiopterin. 4a-Hydroxytetrahydrobiopterin <=> Dihydrobiopterin + H2O (R04734, EC 4.2.1.96). Catalysed by 4a-hydroxytetrahydrobiopterin dehydratase: CFBP5875_11800.
Tetrahydrobiopterin <=> 7,8-Dihydrobiopterin. Tetrahydrobiopterin + NADP+ <=> 7,8-Dihydrobiopterin + NADPH + H+ (R11765, EC 1.5.1.3). Catalysed by dihydrofolate reductase: CFBP5875_08690.
L-Ornithine <=> L-Proline. L-Ornithine <=> L-Proline + Ammonia (R00671, EC 4.3.1.12). Catalysed by ornithine cyclodeaminase: CFBP5875_19550.
Naringenin <=> Naringenin 7-O-beta-D-glucoside. Naringenin 7-O-beta-D-glucoside + H2O <=> Naringenin + beta-D-Glucose (R13081, EC 3.2.1.21). Catalysed by beta-glucosidase: CFBP5875_15230.
(2R)-3-Sulfolactate <=> 3-Sulfopyruvate. (2R)-3-Sulfolactate + NADP+ <=> 3-Sulfopyruvate + NADPH + H+ (R07137, EC 1.1.1.338). Catalysed by (2R)-3-sulfolactate dehydrogenase (NADP+): CFBP5875_13395.
(S)-4-Hydroxymandelonitrile <=> Dhurrin. Dhurrin + H2O <=> (S)-4-Hydroxymandelonitrile + beta-D-Glucose (R10035, EC 3.2.1.21). Catalysed by beta-glucosidase: CFBP5875_15230.
Galactosylceramide <=> Sulfatide. Sulfatide + H2O <=> Galactosylceramide + Sulfate (R04856, EC 3.1.6.1). Catalysed by arylsulfatase: CFBP5875_18230.
Reduced FMN <=> FMN. Reduced FMN + NADP+ <=> FMN + NADPH + H+ (R05706, EC 1.5.1.38). Catalysed by FMN reductase: CFBP5875_15770.
Reduced FMN <=> Dimethylbenzimidazole. Reduced FMN + Oxygen <=> Dimethylbenzimidazole + D-Erythrose 4-phosphate + H2O (R09083, EC 1.13.11.79). Catalysed by 5,6-dimethylbenzimidazole synthase: bluB (CFBP5875_06860).
Formaldehyde <=> Formate. Formaldehyde + NAD+ + H2O <=> Formate + NADH + H+ (R00604, EC 1.2.1.46). Catalysed by glutathione-independent formaldehyde dehydrogenase: fdhA (CFBP5875_06475).
S-(Hydroxymethyl)glutathione <=> S-Formylglutathione. S-(Hydroxymethyl)glutathione + NAD+ <=> S-Formylglutathione + NADH + H+ (R06983, EC 1.1.1.284). Catalysed by S-(hydroxymethyl)glutathione dehydrogenase / alcohol dehydrogenase: CFBP5875_06955.
S-Formylglutathione <=> Formate. S-Formylglutathione + H2O <=> Formate + Glutathione (R00527, EC 3.1.2.12). Catalysed by S-formylglutathione hydrolase: fghA (CFBP5875_06220).
D-Galacturonate <=> D-Galactaro-1,5-lactone. D-Galacturonate + NAD+ <=> D-Galactaro-1,5-lactone + NADH + H+ (R10841, EC 1.1.1.203). Catalysed by uronate dehydrogenase: CFBP5875_14610, CFBP5875_21025.
D-Galactaro-1,5-lactone <=> D-Galactaro-1,4-lactone (R10846, EC 5.4.1.4). Catalysed by D-galactarolactone isomerase: CFBP5875_14585.
D-Galactaro-1,4-lactone <=> 5-Dehydro-4-deoxy-D-glucarate (R10847, EC 5.5.1.27). Catalysed by D-galactarolactone cycloisomerase: CFBP5875_14590.
Molybdoenzyme molybdenum cofactor <=> Guanylyl molybdenum cofactor. Molybdoenzyme molybdenum cofactor + GTP <=> Guanylyl molybdenum cofactor + Diphosphate (R11581, EC 2.7.7.77). Catalysed by molybdenum cofactor guanylyltransferase: mobA (CFBP5875_07085).
Ureidoacrylate <=> Aminoacrylate. Ureidoacrylate + H2O <=> Aminoacrylate + Carbamate (R09980, EC 3.5.1.110). Catalysed by ureidoacrylate peracid hydrolase: rutB.
5-Oxoproline <=> L-Glutamate. ATP + 5-Oxoproline + 2 H2O <=> ADP + Orthophosphate + L-Glutamate (R00251, EC 3.5.2.9). Catalysed by 5-oxoprolinase (ATP-hydrolysing) subunit A: CFBP5875_18765.
Propanoate <=> Propanoyl-CoA. ATP + Propanoate + CoA <=> AMP + Diphosphate + Propanoyl-CoA (R00925, EC 6.2.1.1). Catalysed by acetyl-CoA synthetase: acs.
myo-Inositol 4-phosphate <=> myo-Inositol. myo-Inositol 4-phosphate + H2O <=> myo-Inositol + Orthophosphate (R01186, EC 3.1.3.25). Catalysed by myo-inositol-1(or 4)-monophosphatase: CFBP5875_02000, CFBP5875_17350, CFBP5875_20820, CFBP5875_20870, CFBP5875_22745.
4-Aminobutyraldehyde <=> 4-Aminobutanoate. 4-Aminobutyraldehyde + NADP+ + H2O <=> 4-Aminobutanoate + NADPH + H+ (R01986, EC 1.2.1.3). Catalysed by aldehyde dehydrogenase (NAD+): CFBP5875_20890.
4-Aminobutyraldehyde <=> 4-Aminobutanoate. 4-Aminobutyraldehyde + NAD+ + H2O <=> 4-Aminobutanoate + NADH + H+ (R02549, EC 1.2.1.3). Catalysed by aldehyde dehydrogenase (NAD+): CFBP5875_20890.
Putrescine <=> 4-Aminobutyraldehyde. Putrescine + Pyruvate <=> 4-Aminobutyraldehyde + L-Alanine (R08714, EC 2.6.1.113). Catalysed by putrescine---pyruvate transaminase: CFBP5875_03745, CFBP5875_16010.
Carboxyspermidine <=> Spermidine. Carboxyspermidine <=> Spermidine + CO2 (R09081, EC 4.1.1.96). Catalysed by carboxynorspermidine decarboxylase: nspC.
3,4-Dihydroxymandelaldehyde <=> 3,4-Dihydroxyphenylethyleneglycol. 3,4-Dihydroxyphenylethyleneglycol + NAD+ <=> 3,4-Dihydroxymandelaldehyde + NADH + H+ (R04880, EC 1.1.1.1). Catalysed by S-(hydroxymethyl)glutathione dehydrogenase / alcohol dehydrogenase: CFBP5875_06955; alcohol dehydrogenase, propanol-preferring: adhP, CFBP5875_09155.
Creatinine <=> Creatine. Creatinine + H2O <=> Creatine (R01884, EC 3.5.2.10). Catalysed by creatinine amidohydrolase: CFBP5875_15115.
Creatinine <=> N-Methylhydantoin. Creatinine + H2O <=> N-Methylhydantoin + Ammonia (R02922, EC 3.5.4.21). Catalysed by cytosine/creatinine deaminase: CFBP5875_20570.
L-Glutamate 5-semialdehyde <=> L-Glutamate. L-Glutamate 5-semialdehyde + NAD+ + H2O <=> L-Glutamate + NADH + H+ (R00245, EC 1.2.1.88). Catalysed by RHH-type transcriptional regulator, proline utilization regulon repressor / proline dehydrogenase / delta 1-pyrroline-5-carboxylate dehydrogenase: putA.
3'-Phosphoadenylyl sulfate <=> Adenylyl sulfate. 3'-Phosphoadenylyl sulfate + H2O <=> Adenylyl sulfate + Orthophosphate (R00508, EC 3.1.3.7). Catalysed by 3'(2'), 5'-bisphosphate nucleotidase: cysQ (CFBP5875_10495).
Parapyruvate <=> Pyruvate. Parapyruvate <=> 2 Pyruvate (R00008, EC 4.1.3.17). Catalysed by 4-hydroxy-4-methyl-2-oxoglutarate aldolase: CFBP5875_15960.
D-Galactose <=> D-Galactono-1,4-lactone. D-Galactose + NAD+ <=> D-Galactono-1,4-lactone + NADH + H+ (R01094, EC 1.1.1.48). Catalysed by D-galactose 1-dehydrogenase: CFBP5875_04285; galactose dehydrogenase: CFBP5875_02065.
D-Galactose <=> D-Galactono-1,4-lactone. D-Galactose + NADP+ <=> D-Galactono-1,4-lactone + NADPH + H+ (R01097, EC 1.1.1.120, 1.1.1.48). Catalysed by D-galactose 1-dehydrogenase: CFBP5875_04285; galactose dehydrogenase: CFBP5875_02065.
Arabinan <=> L-Arabinose. Arabinan + H2O <=> Arabinan + L-Arabinose (R01762, EC 3.2.1.55). Catalysed by alpha-L-arabinofuranosidase: CFBP5875_14420.
Raffinose <=> Sucrose. Raffinose + H2O <=> D-Galactose + Sucrose (R01103, EC 3.2.1.22). Catalysed by alpha-galactosidase: CFBP5875_22420, CFBP5875_22445.
Raffinose <=> Melibiose. Raffinose + H2O <=> Melibiose + D-Fructose (R02410, EC 3.2.1.26). Catalysed by beta-fructofuranosidase: CFBP5875_03315.
Melibiose <=> D-Glucose. Melibiose + H2O <=> D-Galactose + D-Glucose (R01101, EC 3.2.1.22). Catalysed by alpha-galactosidase: CFBP5875_22420, CFBP5875_22445.
Stachyose <=> D-Gal alpha 1->6D-Gal alpha 1->6D-Glucose. Stachyose + H2O <=> D-Gal alpha 1->6D-Gal alpha 1->6D-Glucose + D-Fructose (R03635, EC 3.2.1.26). Catalysed by beta-fructofuranosidase: CFBP5875_03315.
D-Gal alpha 1->6D-Gal alpha 1->6D-Glucose <=> D-Galactose. D-Gal alpha 1->6D-Gal alpha 1->6D-Glucose + H2O <=> D-Galactose + Melibiose (R05549, EC 3.2.1.22). Catalysed by alpha-galactosidase: CFBP5875_22420, CFBP5875_22445.
Raffinose <=> Stachyose. Stachyose + H2O <=> Raffinose + D-Galactose (R03634, EC 3.2.1.22). Catalysed by alpha-galactosidase: CFBP5875_22420, CFBP5875_22445.
sn-Glycerol 3-phosphate <=> Glycerone phosphate. sn-Glycerol 3-phosphate + NAD+ <=> Glycerone phosphate + NADH + H+ (R00842, EC 1.1.1.94). Catalysed by glycerol-3-phosphate dehydrogenase (NAD(P)+): CFBP5875_11665.
sn-Glycerol 3-phosphate <=> Glycerone phosphate. sn-Glycerol 3-phosphate + NADP+ <=> Glycerone phosphate + NADPH + H+ (R00844, EC 1.1.1.94). Catalysed by glycerol-3-phosphate dehydrogenase (NAD(P)+): CFBP5875_11665.
sn-Glycerol 3-phosphate <=> Glycerol. ATP + Glycerol <=> ADP + sn-Glycerol 3-phosphate (R00847, EC 2.7.1.30). Catalysed by glycerol kinase: CFBP5875_15925, glpK (CFBP5875_18870).
sn-Glycerol 3-phosphate <=> Glycerone phosphate. sn-Glycerol 3-phosphate + FAD <=> Glycerone phosphate + FADH2 (R00848, EC 1.1.5.3). Catalysed by glycerol-3-phosphate dehydrogenase: CFBP5875_15935, CFBP5875_16770, CFBP5875_18835, CFBP5875_18940.
sn-Glycerol 3-phosphate <=> 1-Acyl-sn-glycerol 3-phosphate. Acyl phosphate + sn-Glycerol 3-phosphate <=> 1-Acyl-sn-glycerol 3-phosphate + Orthophosphate (R12241, EC 2.3.1.275). Catalysed by acyl phosphate:glycerol-3-phosphate acyltransferase: plsY (CFBP5875_05430).
1,2-Diacyl-sn-glycerol <=> Phosphatidate. ATP + 1,2-Diacyl-sn-glycerol <=> ADP + Phosphatidate (R02240, EC 2.7.1.107). Catalysed by diacylglycerol kinase (ATP): CFBP5875_08055.
N-Acetyl-D-glucosamine 6-phosphate <=> D-Glucosamine 6-phosphate. N-Acetyl-D-glucosamine 6-phosphate + H2O <=> D-Glucosamine 6-phosphate + Acetate (R02059, EC 3.5.1.25). Catalysed by N-acetylglucosamine-6-phosphate deacetylase: nagA (CFBP5875_11460).
Lactosylceramide <=> Globotriaosylceramide. H2O + Globotriaosylceramide <=> D-Galactose + Lactosylceramide (R05961, EC 3.2.1.22). Catalysed by alpha-galactosidase: CFBP5875_22420, CFBP5875_22445.
Globotriaosylceramide <=> Globoside. H2O + Globoside <=> N-Acetyl-D-galactosamine + Globotriaosylceramide (R05963, EC 3.2.1.52). Catalysed by hexosaminidase: CFBP5875_11400.
GM3 <=> GM2. GM2 + H2O <=> GM3 + N-Acetyl-D-galactosamine (R06004, EC 3.2.1.52). Catalysed by hexosaminidase: CFBP5875_11400.
5-Dehydro-4-deoxy-D-glucuronate <=> (4S)-4,6-Dihydroxy-2,5-dioxohexanoate (R04383, EC 5.3.1.17). Catalysed by 4-deoxy-L-threo-5-hexosulose-uronate ketol-isomerase: kduI (CFBP5875_14605).
4-Deoxy-L-threo-hex-4-enopyranuronate <=> 5-Dehydro-4-deoxy-D-glucuronate (R13196, EC 4.2.99.25). Catalysed by unsaturated pyranuronate lyase: CFBP5875_14620.
CDP-diacylglycerol <=> Phosphatidylglycerophosphate. CDP-diacylglycerol + sn-Glycerol 3-phosphate <=> CMP + Phosphatidylglycerophosphate (R01801, EC 2.7.8.5). Catalysed by CDP-diacylglycerol---glycerol-3-phosphate 3-phosphatidyltransferase: pgsA (CFBP5875_04360).
Cardiolipin <=> Phosphatidylglycerol. 2 Phosphatidylglycerol <=> Cardiolipin + Glycerol (R07390, EC 2.7.8.-). Catalysed by cardiolipin synthase A/B: CFBP5875_10825.
Cardiolipin <=> Phosphatidylglycerol. Phosphatidylglycerol + Phosphatidylethanolamine <=> Cardiolipin + Ethanolamine (R11062, EC 2.7.8.-). Catalysed by cardiolipin synthase C: CFBP5875_06755.
D-Glucose 6-phosphate <=> D-Glucose. ATP + D-Glucose <=> ADP + D-Glucose 6-phosphate (R00299, EC 2.7.1.2). Catalysed by glucokinase: CFBP5875_13490.
D-Glucose 6-phosphate <=> D-Fructose 6-phosphate (R00771, EC 5.3.1.9). Catalysed by glucose-6-phosphate isomerase: CFBP5875_00435.
D-Ornithine <=> 5-Amino-2-oxopentanoic acid. D-Ornithine + 2-Oxo acid <=> 5-Amino-2-oxopentanoic acid + D-Amino acid (R02459, EC 2.6.1.21). Catalysed by D-alanine transaminase: CFBP5875_10945.
Lactosylceramide sulfate <=> Gangliotriaosylceramide-II3 sulfate. Gangliotriaosylceramide-II3 sulfate + H2O <=> Lactosylceramide sulfate + N-Acetyl-D-galactosamine (R12963, EC 3.2.1.52). Catalysed by hexosaminidase: CFBP5875_11400.
Glutathione <=> Cys-Gly. Glutathione + H2O <=> Cys-Gly + L-Glutamate (R00494, EC 3.4.19.13). Catalysed by gamma-glutamyltranspeptidase / glutathione hydrolase: ggt (CFBP5875_17840), CFBP5875_22735.
Cys-Gly <=> Glycine + L-Cysteine. Cys-Gly + H2O <=> L-Cysteine + Glycine (R00899, EC 3.4.11.1, 3.4.11.2). Catalysed by leucyl aminopeptidase: CFBP5875_04270, CFBP5875_13620; aminopeptidase N: pepN (CFBP5875_03655).
Glutathione <=> (5-L-Glutamyl)-L-amino acid. Glutathione + L-Amino acid <=> Cys-Gly + (5-L-Glutamyl)-L-amino acid (R01262, EC 2.3.2.2). Catalysed by gamma-glutamyltranspeptidase / glutathione hydrolase: ggt, CFBP5875_22735.
Glutathione <=> R-S-Glutathione. RX + Glutathione <=> Halide + R-S-Glutathione (R03522, EC 2.5.1.18). Catalysed by glutathione S-transferase: CFBP5875_02725, CFBP5875_02730, CFBP5875_04380, CFBP5875_05840, CFBP5875_06195, CFBP5875_07965, CFBP5875_14010, CFBP5875_16575, CFBP5875_23020.
R-S-Glutathione <=> R-S-Cysteinylglycine. R-S-Glutathione + H2O <=> R-S-Cysteinylglycine + L-Glutamate (R03916, EC 2.3.2.2). Catalysed by gamma-glutamyltranspeptidase / glutathione hydrolase: ggt, CFBP5875_22735.
R-S-Cysteinylglycine <=> S-Substituted L-cysteine. R-S-Cysteinylglycine + H2O <=> S-Substituted L-cysteine + Glycine (R04951, EC 3.4.11.1, 3.4.11.2). Catalysed by leucyl aminopeptidase: CFBP5875_04270, CFBP5875_13620; aminopeptidase N: pepN.
Glutathione disulfide <=> Glutathione. 2 Glutathione + NADP+ <=> Glutathione disulfide + NADPH + H+ (R00115, EC 1.8.1.7). Catalysed by glutathione reductase (NADPH): gor (CFBP5875_06680).
Glutathione <=> 5-Oxoproline + Cys-Gly. Glutathione <=> Cys-Gly + 5-Oxoproline (R11861, EC 4.3.2.7). Catalysed by glutathione-specific gamma-glutamylcyclotransferase: CFBP5875_16925.
Glutathione disulfide <=> Glutathione. 2 Glutathione + ROOH <=> Glutathione disulfide + H2O + ROH (R12578, EC 1.11.1.27). Catalysed by glutaredoxin/glutathione-dependent peroxiredoxin: CFBP5875_02420.
L-Fucose <=> L-Fucono-1,5-lactone. L-Fucose + NAD+ <=> L-Fucono-1,5-lactone + NADH + H+ (R08926, EC 1.1.1.122). Catalysed by D-threo-aldose 1-dehydrogenase: CFBP5875_12500.
L-Fucono-1,5-lactone <=> L-Fuconate. L-Fucono-1,5-lactone + H2O <=> L-Fuconate (R10689, EC 3.1.1.120). Catalysed by L-fucono-1,5-lactonase: CFBP5875_12495.
Nitroalkane <=> Nitrite. Ethylnitronate + Oxygen + Reduced FMN <=> Acetaldehyde + Nitrite + FMN + H2O (R00025, EC 1.13.12.16). Catalysed by nitronate monooxygenase: CFBP5875_00490.
Peptide <=> L-Proline. Peptide + H2O <=> L-Proline + Peptide (R00135, EC 3.4.11.5). Catalysed by proline iminopeptidase: pip (CFBP5875_04070).
(R)-Malate <=> Pyruvate. (R)-Malate + NAD+ <=> Pyruvate + CO2 + NADH + H+ (R00215, EC 1.1.1.83). Catalysed by tartrate dehydrogenase/decarboxylase / D-malate dehydrogenase: CFBP5875_20885.
